alkane biosynthesis I in Bifidobacterium animalis
Subsystem of YL2 (AGStecher/OMM12-Resource), a genome-scale metabolic model of Bifidobacterium animalis. It holds 4 reactions and 1 gene.

reaction | equation | compartment | EC | gene rule | PMID
rxn08014_c0: myristate-[acyl-carrier-protein] ligase | ATP + ACP + Myristic acid => H+ + AMP + PPi + Myristoyl-ACP | cytosol | 6.2.1.20 | QQQ90768_1 | -
rxn08020_c0: laurate-[acyl-carrier-protein] ligase | ATP + ACP + ddca => H+ + AMP + PPi + Dodecanoyl-ACP | cytosol | 6.2.1.20 | QQQ90768_1 | -
rxn08021_c0: acyl-[acyl-carrier-protein] synthetase  (n-C10:0) | ATP + ACP + Decanoate => H+ + AMP + PPi + Decanoyl-ACP | cytosol | 6.2.1.20 | QQQ90768_1 | -
rxn08022_c0: acyl-[acyl-carrier-protein] synthetase  (n-C8:0) | ATP + ACP + octanoate => H+ + AMP + PPi + Octanoyl-ACP | cytosol | 6.2.1.20 | QQQ90768_1 | -